# Metabolic pathways - Corynebacterium sp. ATCC 6931 (part 4 of 6)
KEGG pathway coa01100
Organism: Corynebacterium sp. ATCC 6931 (Prokaryotes > Bacteria > Actinomycetota > Corynebacterium)
Derived from the reference map by orthology, which does not show that the pathway is active here.

De novo pyrimidine biosynthesis, glutamine (+ PRPP) => UMP (module M00051, partly present)
Step 1: L-Glutamine <=> Carbamoyl phosphate. 2 ATP + L-Glutamine + HCO3- + H2O <=> 2 ADP + Orthophosphate + L-Glutamate + Carbamoyl phosphate (R00575, EC 6.3.5.5). Catalysed by carbamoyl-phosphate synthase large subunit: carB (DR71_2170); carbamoyl-phosphate synthase small subunit: carA (DR71_2169).
Step 2: Carbamoyl phosphate <=> N-Carbamoyl-L-aspartate. Carbamoyl phosphate + L-Aspartate <=> Orthophosphate + N-Carbamoyl-L-aspartate (R01397, EC 2.1.3.2). Catalysed by aspartate carbamoyltransferase catalytic subunit: pyrB (DR71_2167).
Step 3: N-Carbamoyl-L-aspartate <=> (S)-Dihydroorotate. (S)-Dihydroorotate + H2O <=> N-Carbamoyl-L-aspartate (R01993, EC 3.5.2.3). Catalysed by dihydroorotase: pyrC (DR71_2168).
Step 4: (S)-Dihydroorotate <=> Orotate. (S)-Dihydroorotate + Quinone <=> Orotate + Hydroquinone (R01868, EC 1.3.5.2). Catalysed by dihydroorotate dehydrogenase: pyrD (DR71_46).
Step 5: Orotate + 5-Phospho-alpha-D-ribose 1-diphosphate <=> Orotidine 5'-phosphate. Orotidine 5'-phosphate + Diphosphate <=> Orotate + 5-Phospho-alpha-D-ribose 1-diphosphate (R01870, EC 2.4.2.10). Catalysed by orotate phosphoribosyltransferase: pyrE (DR71_869).
Step 6: Orotidine 5'-phosphate <=> UMP. Orotidine 5'-phosphate <=> UMP + CO2 (R00965, EC 4.1.1.23). Catalysed by orotidine-5'-phosphate decarboxylase: pyrF (DR71_2171).

Thiamine biosynthesis, prokaryotes, AIR (+ DXP/glycine) => TMP/TPP (module M00895, partly present)
Step 1: Sulfur-carrier protein <=> Adenylyl-[sulfur-carrier protein]. Reaction R07459. No gene is listed for this step.
Step 2: Adenylyl-[sulfur-carrier protein] <=> Thiocarboxy-[sulfur-carrier protein]. Reaction R07461. No gene is listed for this step.
Step 3: New starting compound: Glycine <=> Iminoglycine. Glycine + Oxygen <=> Iminoglycine + Hydrogen peroxide (R07463, EC 1.4.3.19). Catalysed by glycine oxidase: thiO (DR71_735).
Step 4: 1-Deoxy-D-xylulose 5-phosphate + Iminoglycine + Thiocarboxy-[sulfur-carrier protein] <=> 2-[(2R,5Z)-2-Carboxy-4-methylthiazol-5(2H)-ylidene]ethyl phosphate. 1-Deoxy-D-xylulose 5-phosphate + Iminoglycine + Thiocarboxy-[sulfur-carrier protein] <=> 2-[(2R,5Z)-2-Carboxy-4-methylthiazol-5(2H)-ylidene]ethyl phosphate + Sulfur-carrier protein + 2 H2O (R10247, EC 2.8.1.10). Catalysed by thiazole synthase: thiG (DR71_733).
Step 5: 2-[(2R,5Z)-2-Carboxy-4-methylthiazol-5(2H)-ylidene]ethyl phosphate <=> 2-(2-Carboxy-4-methylthiazol-5-yl)ethyl phosphate. Reaction R09977. No gene is listed for this step.
Step 6: New starting compound: Aminoimidazole ribotide <=> 4-Amino-2-methyl-5-(phosphooxymethyl)pyrimidine. Aminoimidazole ribotide + S-Adenosyl-L-methionine <=> 4-Amino-2-methyl-5-(phosphooxymethyl)pyrimidine + 5'-Deoxyadenosine + L-Methionine + Formate + CO (R03472, EC 4.1.99.17). Catalysed by phosphomethylpyrimidine synthase: thiC (DR71_1783).
Step 7: 4-Amino-2-methyl-5-(phosphooxymethyl)pyrimidine <=> 4-Amino-5-hydroxymethyl-2-methylpyrimidine diphosphate. ATP + 4-Amino-2-methyl-5-(phosphooxymethyl)pyrimidine <=> ADP + 4-Amino-5-hydroxymethyl-2-methylpyrimidine diphosphate (R04509, EC 2.7.4.7). Catalysed by hydroxymethylpyrimidine/phosphomethylpyrimidine kinase: thiD (DR71_100).
Step 8: 4-Amino-5-hydroxymethyl-2-methylpyrimidine diphosphate + 2-(2-Carboxy-4-methylthiazol-5-yl)ethyl phosphate <=> Thiamin monophosphate. 4-Amino-5-hydroxymethyl-2-methylpyrimidine diphosphate + 2-(2-Carboxy-4-methylthiazol-5-yl)ethyl phosphate <=> Thiamin monophosphate + Diphosphate + CO2 (R10712, EC 2.5.1.3). Catalysed by thiamine-phosphate pyrophosphorylase: thiE (DR71_736).
Step 9: Thiamin monophosphate <=> Thiamin diphosphate. ATP + Thiamin monophosphate <=> ADP + Thiamin diphosphate (R00617, EC 2.7.4.16). Catalysed by thiamine-monophosphate kinase: thiL (DR71_1964).

Methylcitrate cycle (module M00982, partly present)
Step 1: Oxaloacetate + Propanoyl-CoA <=> 2-Methylcitrate. Reaction R00931. No gene is listed for this step.
Step 2: 2-Methylcitrate <=> 2-Methyl-trans-aconitate. Reaction R11263. No gene is listed for this step.
Step 3: 2-Methyl-trans-aconitate <=> (Z)-But-2-ene-1,2,3-tricarboxylate. Reaction R11264. No gene is listed for this step.
Step 4: (Z)-But-2-ene-1,2,3-tricarboxylate <=> (2S,3R)-3-Hydroxybutane-1,2,3-tricarboxylate. (2S,3R)-3-Hydroxybutane-1,2,3-tricarboxylate <=> (Z)-But-2-ene-1,2,3-tricarboxylate + H2O (R04425, EC 4.2.1.99). Catalysed by aconitate hydratase A / 2-methylisocitrate dehydratase: acnA.
Step 5: (2S,3R)-3-Hydroxybutane-1,2,3-tricarboxylate <=> Succinate. (2S,3R)-3-Hydroxybutane-1,2,3-tricarboxylate <=> Pyruvate + Succinate (R00409, EC 4.1.3.30). Catalysed by isocitrate/methylisocitrate lyase: aceA.
Step 6: Succinate <=> Fumarate. Reaction R02164 (sdhA, DR71_1340, sdhC), as in step 8 of module M00009.
Step 7: Fumarate <=> (S)-Malate. Reaction R01082 (fumC), as in step 9 of module M00009.
Step 8: (S)-Malate <=> Oxaloacetate. Reaction R00342 (mdh), as in step 10 of module M00009. Alternatively: Reaction R00361 (mqo), as in step 10 of module M00009.

Trehalose biosynthesis, D-glucose-1P => trehalose (module M00565, partly present)
Step 1: D-Glucose 1-phosphate <=> ADP-glucose. ATP + D-Glucose 1-phosphate <=> Diphosphate + ADP-glucose (R00948, EC 2.7.7.27). Catalysed by glucose-1-phosphate adenylyltransferase: glgC (DR71_1821).
Step 2: ADP-glucose <=> Amylose. Reaction R02421. No gene is listed for this step.
Step 3: Amylose <=> Starch (R02110, EC 2.4.1.18). Catalysed by 1,4-alpha-glucan branching enzyme: glgB (DR71_1887).
Step 4: Starch <=> Maltodextrin. Starch + n H2O <=> (n+1) Maltodextrin (R11261, EC 3.2.1.68). Catalysed by isoamylase: glgX (DR71_257).
Step 5: Maltodextrin <=> 1-alpha-D-[(1->4)-alpha-D-Glucosyl](n-1)-alpha-D-glucopyranoside (R01824, EC 5.4.99.15). Catalysed by (1->4)-alpha-D-glucan 1-alpha-D-glucosylmutase: treY (DR71_260).
Step 6: 1-alpha-D-[(1->4)-alpha-D-Glucosyl](n-1)-alpha-D-glucopyranoside <=> alpha,alpha-Trehalose. 1-alpha-D-[(1->4)-alpha-D-Glucosyl](n-1)-alpha-D-glucopyranoside + H2O <=> alpha,alpha-Trehalose + Maltodextrin (R11256, EC 3.2.1.141). Catalysed by maltooligosyltrehalose trehalohydrolase: treZ (DR71_266).

Leucine degradation, leucine => acetoacetate + acetyl-CoA (module M00036, partly present)
Step 1: L-Leucine <=> 4-Methyl-2-oxopentanoate. L-Leucine + 2-Oxoglutarate <=> 4-Methyl-2-oxopentanoate + L-Glutamate (R01090, EC 2.6.1.42). Catalysed by branched-chain amino acid aminotransferase: ilvE.
Step 2: 4-Methyl-2-oxopentanoate + Enzyme N6-(lipoyl)lysine => [Dihydrolipoyllysine-residue (2-methylpropanoyl)transferase] S-(3-methylbutanoyl)dihydrolipoyllysine. Reaction R07601 then R07602. No gene is listed for this step.
Step 3: [Dihydrolipoyllysine-residue (2-methylpropanoyl)transferase] S-(3-methylbutanoyl)dihydrolipoyllysine <=> 3-Methylbutanoyl-CoA + Enzyme N6-(dihydrolipoyl)lysine. Reaction R04097. No gene is listed for this step.
Step 4: Enzyme N6-(dihydrolipoyl)lysine <=> Enzyme N6-(lipoyl)lysine. Reaction R07618 (lpdA), as in step 6 of module M00009.
Step 5: From the product of step 3: 3-Methylbutanoyl-CoA <=> 3-Methylcrotonyl-CoA. 3-Methylbutanoyl-CoA + FAD <=> 3-Methylcrotonyl-CoA + FADH2 (R04095, EC 1.3.8.7). Catalysed by acyl-CoA dehydrogenase: DR71_787.
Step 6: 3-Methylcrotonyl-CoA <=> 3-Methylglutaconyl-CoA. ATP + 3-Methylcrotonyl-CoA + HCO3- <=> ADP + Orthophosphate + 3-Methylglutaconyl-CoA (R04138, EC 6.4.1.4). Catalysed by 3-methylcrotonyl-CoA carboxylase alpha subunit: accA1 (DR71_1562); 3-methylcrotonyl-CoA carboxylase beta subunit: DR71_1561.
Step 7: 3-Methylglutaconyl-CoA <=> (S)-3-Hydroxy-3-methylglutaryl-CoA. Reaction R02085. No gene is listed for this step.
Step 8: (S)-3-Hydroxy-3-methylglutaryl-CoA <=> Acetoacetate. Reaction R01360. No gene is listed for this step.

Fatty acid biosynthesis, initiation (module M00082, partly present)
Step 1: Acetyl-CoA <=> Malonyl-CoA. ATP + Acetyl-CoA + HCO3- <=> ADP + Orthophosphate + Malonyl-CoA (R00742, EC 6.4.1.2). Catalysed by acetyl-CoA/propionyl-CoA/long-chain acyl-CoA carboxylase, biotin carboxylase, biotin carboxyl carrier protein: DR71_624.
Step 2: Malonyl-CoA <=> Malonyl-[acyl-carrier protein]. Malonyl-CoA + Acyl-carrier protein <=> CoA + Malonyl-[acyl-carrier protein] (R01626, EC 2.3.1.-). Catalysed by fatty acid synthase, bacteria type: DR71_1675.
Step 3: From the substrate of step 1: Acetyl-CoA <=> Acetyl-[acyl-carrier protein]. Acetyl-CoA + Acyl-carrier protein <=> CoA + Acetyl-[acyl-carrier protein] (R01624, EC 2.3.1.-). Catalysed by fatty acid synthase, bacteria type: DR71_1675.
Step 4: Acetyl-[acyl-carrier protein] + Malonyl-[acyl-carrier protein] <=> Acetoacetyl-[acp]. Reaction R04355 (DR71_1675), as in step 1 of module M00083.

Phenylalanine biosynthesis, chorismate => phenylpyruvate => phenylalanine (module M00024, partly present)
Step 1: Chorismate <=> Prephenate (R01715, EC 5.4.99.5). Catalysed by chorismate mutase: DR71_1553.
Step 2: Prephenate <=> Phenylpyruvate. Prephenate <=> Phenylpyruvate + H2O + CO2 (R01373, EC 4.2.1.51). Catalysed by prephenate dehydratase: DR71_991.
Step 3: Phenylpyruvate <=> L-Phenylalanine. L-Phenylalanine + 2-Oxoglutarate <=> Phenylpyruvate + L-Glutamate (R00694, EC 2.6.1.9). Catalysed by histidinol-phosphate aminotransferase: DR71_1190, hisC, DR71_370.

Tyrosine biosynthesis, chorismate => HPP => tyrosine (module M00025, partly present)
Step 1: Chorismate <=> Prephenate. Reaction R01715 (DR71_1553), as in step 1 of module M00024.
Step 2: Prephenate <=> 3-(4-Hydroxyphenyl)pyruvate. Prephenate + NAD+ <=> 3-(4-Hydroxyphenyl)pyruvate + CO2 + NADH + H+ (R01728, EC 1.3.1.12). Catalysed by prephenate dehydrogenase: DR71_1197.
Step 3: 3-(4-Hydroxyphenyl)pyruvate <=> L-Tyrosine. L-Tyrosine + 2-Oxoglutarate <=> 3-(4-Hydroxyphenyl)pyruvate + L-Glutamate (R00734, EC 2.6.1.9). Catalysed by histidinol-phosphate aminotransferase: DR71_1190, hisC, DR71_370.

Methionine degradation (module M00035, partly present)
Step 1: L-Methionine <=> S-Adenosyl-L-methionine. Orthophosphate + Diphosphate + S-Adenosyl-L-methionine <=> ATP + L-Methionine + H2O (R00177, EC 2.5.1.6). Catalysed by S-adenosylmethionine synthetase: metK (DR71_2176).
Step 2: S-Adenosyl-L-methionine <=> S-Adenosyl-L-homocysteine. S-Adenosyl-L-methionine + DNA cytosine <=> S-Adenosyl-L-homocysteine + 5-Methylcytosine in DNA (R04858, EC 2.1.1.37). Catalysed by DNA (cytosine-5)-methyltransferase 1: dcm (DR71_140).
Step 3: S-Adenosyl-L-homocysteine <=> L-Homocysteine. S-Adenosyl-L-homocysteine + H2O <=> Adenosine + L-Homocysteine (R00192, EC 3.13.2.1). Catalysed by adenosylhomocysteinase: ahcY (DR71_1596).
Step 4: L-Serine + L-Homocysteine <=> L-Cystathionine. Reaction R01290. No gene is listed for this step.

C1-unit interconversion, prokaryotes (module M00140, partly present)
Step 1: Tetrahydrofolate <=> 5,10-Methylenetetrahydrofolate. 5,10-Methylenetetrahydrofolate + Glycine + H2O <=> Tetrahydrofolate + L-Serine (R00945, EC 2.1.2.1). Catalysed by glycine hydroxymethyltransferase: glyA1 (DR71_503).
Step 2: 5,10-Methylenetetrahydrofolate <=> 5,10-Methenyltetrahydrofolate. 5,10-Methylenetetrahydrofolate + NADP+ <=> 5,10-Methenyltetrahydrofolate + NADPH (R01220, EC 1.5.1.5). Catalysed by methylenetetrahydrofolate dehydrogenase (NADP+) / methenyltetrahydrofolate cyclohydrolase: folD (DR71_1526).
Step 3: 5,10-Methenyltetrahydrofolate <=> 10-Formyltetrahydrofolate. 5,10-Methenyltetrahydrofolate + H2O <=> 10-Formyltetrahydrofolate + H+ (R01655, EC 3.5.4.9). Catalysed by methylenetetrahydrofolate dehydrogenase (NADP+) / methenyltetrahydrofolate cyclohydrolase: folD.
Step 4: 10-Formyltetrahydrofolate <=> Tetrahydrofolate. Reaction R00943. No gene is listed for this step.

Assimilatory sulfate reduction, sulfate => H2S (module M00176, partly present)
Step 1: Sulfate <=> Adenylyl sulfate. ATP + Sulfate <=> Diphosphate + Adenylyl sulfate (R00529, EC 2.7.7.4). Catalysed by sulfate adenylyltransferase subunit 1: cysN (DR71_848); sulfate adenylyltransferase subunit 2: cysD (DR71_849).
Step 2: Adenylyl sulfate <=> 3'-Phosphoadenylyl sulfate. Reaction R00509. No gene is listed for this step.
Step 3: 3'-Phosphoadenylyl sulfate <=> Sulfite. Thioredoxin + 3'-Phosphoadenylyl sulfate <=> Thioredoxin disulfide + Sulfite + Adenosine 3',5'-bisphosphate (R02021, EC 1.8.4.8). Catalysed by phosphoadenosine phosphosulfate reductase: cysH (DR71_850).
Step 4: Sulfite <=> Hydrogen sulfide. Hydrogen sulfide + 6 Oxidized ferredoxin + 3 H2O <=> Sulfite + 6 Reduced ferredoxin + 6 H+ (R00859, EC 1.8.7.1). Catalysed by sulfite reductase (ferredoxin): DR71_852.

Isoleucine biosynthesis, pyruvate => 2-oxobutanoate (module M00535, partly present)
Step 1: Pyruvate <=> (R)-2-Methylmalate. Reaction R07399. No gene is listed for this step.
Step 2: (R)-2-Methylmalate <=> 2-Methylmaleate. (R)-2-Methylmalate <=> 2-Methylmaleate + H2O (R03896, EC 4.2.1.35). Catalysed by 3-isopropylmalate/(R)-2-methylmalate dehydratase large subunit: leuC; 3-isopropylmalate/(R)-2-methylmalate dehydratase small subunit: leuD.
Step 3: 2-Methylmaleate <=> D-erythro-3-Methylmalate. 2-Methylmaleate + H2O <=> D-erythro-3-Methylmalate (R03898, EC 4.2.1.35). Catalysed by 3-isopropylmalate/(R)-2-methylmalate dehydratase large subunit: leuC; 3-isopropylmalate/(R)-2-methylmalate dehydratase small subunit: leuD.
Step 4: D-erythro-3-Methylmalate <=> 2-Oxobutanoate. 2-Oxobutanoate + CO2 + NADH + H+ <=> D-erythro-3-Methylmalate + NAD+ (R00994, EC 1.1.1.85). Catalysed by 3-isopropylmalate dehydrogenase: DR71_1927.

Glycine cleavage system (module M00621, partly present)
Step 1: Glycine + Lipoylprotein <=> [Protein]-S8-aminomethyldihydrolipoyllysine + CO2. Reaction R03425. No gene is listed for this step.
Step 2: [Protein]-S8-aminomethyldihydrolipoyllysine + Tetrahydrofolate <=> Dihydrolipoylprotein + 5,10-Methylenetetrahydrofolate + Ammonia (R04125, EC 2.1.2.10). Catalysed by glycine cleavage system T protein (aminomethyltransferase): gcvT (DR71_633).
Step 3: Dihydrolipoylprotein <=> Lipoylprotein. Dihydrolipoylprotein + NAD+ <=> Lipoylprotein + NADH + H+ (R03815, EC 1.8.1.4). Catalysed by dihydrolipoyl dehydrogenase: lpdA.
Step 4: From the substrate of step 2: Glycine + Tetrahydrofolate <=> Ammonia + 5,10-Methylenetetrahydrofolate. Glycine + Tetrahydrofolate + NAD+ <=> 5,10-Methylenetetrahydrofolate + Ammonia + CO2 + NADH + H+ (R01221, EC 1.4.1.27). Catalysed by dihydrolipoyl dehydrogenase: lpdA; glycine cleavage system T protein (aminomethyltransferase): gcvT.

Thiamine salvage pathway, HMP/HET => TMP (module M00899, partly present)
Step 1: 5-(2-Hydroxyethyl)-4-methylthiazole <=> 4-Methyl-5-(2-phosphooxyethyl)thiazole. Reaction R04448. No gene is listed for this step.
Step 2: New starting compound: 4-Amino-5-hydroxymethyl-2-methylpyrimidine <=> 4-Amino-2-methyl-5-(phosphooxymethyl)pyrimidine. ATP + 4-Amino-5-hydroxymethyl-2-methylpyrimidine <=> ADP + 4-Amino-2-methyl-5-(phosphooxymethyl)pyrimidine (R03471, EC 2.7.1.49). Catalysed by hydroxymethylpyrimidine/phosphomethylpyrimidine kinase: thiD.
Step 3: 4-Amino-2-methyl-5-(phosphooxymethyl)pyrimidine <=> 4-Amino-5-hydroxymethyl-2-methylpyrimidine diphosphate. Reaction R04509 (thiD), as in step 7 of module M00895.
Step 4: 4-Amino-5-hydroxymethyl-2-methylpyrimidine diphosphate + 4-Methyl-5-(2-phosphooxyethyl)thiazole <=> Thiamin monophosphate. 4-Amino-5-hydroxymethyl-2-methylpyrimidine diphosphate + 4-Methyl-5-(2-phosphooxyethyl)thiazole <=> Diphosphate + Thiamin monophosphate (R03223, EC 2.5.1.3). Catalysed by thiamine-phosphate pyrophosphorylase: thiE.

Acylglycerol degradation (module M00098, partly present)
Step 1: Triacylglycerol <=> 1,2-Diacyl-sn-glycerol. Triacylglycerol + H2O <=> 1,2-Diacyl-sn-glycerol + Fatty acid (R02250, EC 3.1.1.3). Catalysed by triacylglycerol lipase: DR71_744.
Step 2: 1,2-Diacyl-sn-glycerol <=> 1-Acylglycerol. 1,2-Diacyl-sn-glycerol + H2O <=> 1-Acylglycerol + Fatty acid (R02687, EC 3.1.1.3). Catalysed by triacylglycerol lipase: DR71_744.
Step 3: 1-Acylglycerol <=> Glycerol. Reaction R01351. No gene is listed for this step.

Glycogen degradation, glycogen => glucose-6P (module M00855, partly present)
Step 1: Starch <=> D-Glucose 1-phosphate. Starch + Orthophosphate <=> Amylose + D-Glucose 1-phosphate (R02111, EC 2.4.1.1). Catalysed by glycogen phosphorylase: DR71_1900; 4-alpha-glucanotransferase: malQ (DR71_426).
Step 2: D-Glucose 1-phosphate <=> D-Glucose 6-phosphate (R08639, EC 5.4.2.2). Catalysed by phosphoglucomutase: pgm.

Zeaxanthin biosynthesis, lycopene => beta-carotene => zeaxanthin (module M01045, partly present)
Step 1: Lycopene <=> gamma-Carotene (R05341, EC 5.5.1.19). Catalysed by lycopene beta-cyclase: DR71_19.
Step 2: gamma-Carotene <=> beta-Carotene (R03824, EC 5.5.1.19). Catalysed by lycopene beta-cyclase: DR71_19.
Step 3: beta-Carotene => beta-Cryptoxanthin. Reaction R07558. No gene is listed for this step.
Step 4: beta-Cryptoxanthin => Zeaxanthin. Reaction R07559. No gene is listed for this step.

Further reactions
- (25R)-3alpha,7alpha,12alpha-Trihydroxy-5beta-cholestan-26-oyl-CoA <=> (25S)-3alpha,7alpha,12alpha-Trihydroxy-5beta-cholestan-26-oyl-CoA (R08734, EC 5.1.99.4). Catalysed by alpha-methylacyl-CoA racemase: DR71_1196.
- (25R)-3alpha,7alpha-Dihydroxy-5beta-cholestanoyl-CoA <=> (25S)-3alpha,7alpha-Dihydroxy-5beta-cholestanoyl-CoA (R08739, EC 5.1.99.4). Catalysed by alpha-methylacyl-CoA racemase: DR71_1196.
- 3-Hydroxypropionyl-CoA <=> Propenoyl-CoA. 3-Hydroxypropionyl-CoA <=> Propenoyl-CoA + H2O (R03045, EC 4.2.1.17). Catalysed by enoyl-CoA hydratase: DR71_888; 3-hydroxyacyl-CoA dehydrogenase / enoyl-CoA hydratase / 3-hydroxybutyryl-CoA epimerase: DR71_927.
- OPC8-CoA <=> trans-2-Enoyl-OPC8-CoA. OPC8-CoA + FAD <=> trans-2-Enoyl-OPC8-CoA + FADH2 (R07888, EC 1.3.3.6). Catalysed by acyl-CoA oxidase: DR71_1321.
- OPC6-CoA <=> trans-2-Enoyl-OPC6-CoA. OPC6-CoA + FAD <=> trans-2-Enoyl-OPC6-CoA + FADH2 (R07892, EC 1.3.3.6). Catalysed by acyl-CoA oxidase: DR71_1321.
- OPC4-CoA <=> trans-2-Enoyl-OPC4-CoA. OPC4-CoA + FAD <=> trans-2-Enoyl-OPC4-CoA + FADH2 (R07896, EC 1.3.3.6). Catalysed by acyl-CoA oxidase: DR71_1321.
- Phosphoenolpyruvate <=> Oxaloacetate. Orthophosphate + Oxaloacetate <=> H2O + Phosphoenolpyruvate + CO2 (R00345, EC 4.1.1.31). Catalysed by phosphoenolpyruvate carboxylase: ppc (DR71_2194).
- (2S)-Ethylmalonyl-CoA <=> (2R)-Ethylmalonyl-CoA (R09979, EC 5.1.99.1). Catalysed by methylmalonyl-CoA/ethylmalonyl-CoA epimerase: mce.
- 2-Oxoglutarate <=> L-Glutamate. L-Glutamate + NADP+ + H2O <=> 2-Oxoglutarate + Ammonia + NADPH + H+ (R00248, EC 1.4.1.13, 1.4.1.4). Catalysed by glutamate dehydrogenase (NADP+): DR71_218; glutamate synthase (NADPH) large chain: DR71_1138; glutamate synthase (NADPH) small chain: gltD (DR71_1139).
- D-Erythrose 4-phosphate + Glycerone phosphate <=> Sedoheptulose 1,7-bisphosphate. Sedoheptulose 1,7-bisphosphate <=> Glycerone phosphate + D-Erythrose 4-phosphate (R01829, EC 4.1.2.13). Catalysed by fructose-bisphosphate aldolase, class I: fda.
- S-Adenosylmethioninamine <=> 5'-Methylthioadenosine. S-Adenosylmethioninamine + Putrescine <=> 5'-Methylthioadenosine + Spermidine (R01920, EC 2.5.1.16). Catalysed by spermidine synthase: DR71_791.
- 5'-Methylthioadenosine <=> S-Methyl-5-thio-D-ribose 1-phosphate. 5'-Methylthioadenosine + Orthophosphate <=> Adenine + S-Methyl-5-thio-D-ribose 1-phosphate (R01402, EC 2.4.2.28). Catalysed by purine-nucleoside/S-methyl-5'-thioadenosine phosphorylase / adenosine deaminase: DR71_286.
- Cobalt-sirohydrochlorin <=> Cobalt-factor III. Cobalt-sirohydrochlorin + S-Adenosyl-L-methionine <=> Cobalt-factor III + S-Adenosyl-L-homocysteine (R05808, EC 2.1.1.151). Catalysed by precorrin-2 C20-methyltransferase / precorrin-3B C17-methyltransferase: cobI.
- Cobalt-precorrin 4 <=> Cobalt-precorrin 5A. Cobalt-precorrin 4 + S-Adenosyl-L-methionine <=> Cobalt-precorrin 5A + S-Adenosyl-L-homocysteine (R05810, EC 2.1.1.271). Catalysed by precorrin-4/cobalt-precorrin-4 C11-methyltransferase: cobM.
- Cobalt-precorrin 6 <=> Cobalt-dihydro-precorrin 6. Cobalt-precorrin 6 + NADH + H+ <=> Cobalt-dihydro-precorrin 6 + NAD+ (R05812, EC 1.3.1.106). Catalysed by precorrin-6A/cobalt-precorrin-6A reductase: cobK.
- Cobalt-dihydro-precorrin 6 <=> Cobalt-precorrin 7. Cobalt-dihydro-precorrin 6 + S-Adenosyl-L-methionine <=> Cobalt-precorrin 7 + S-Adenosyl-L-homocysteine + CO2 (R07774, EC 2.1.1.196). Catalysed by precorrin-6B C5,15-methyltransferase / cobalt-precorrin-6B C5,C15-methyltransferase: DR71_74.
- Cobalt-precorrin 7 <=> Cobalt-precorrin 8. Cobalt-precorrin 7 + S-Adenosyl-L-methionine <=> Cobalt-precorrin 8 + S-Adenosyl-L-homocysteine (R07775, EC 2.1.1.289). Catalysed by precorrin-6B C5,15-methyltransferase / cobalt-precorrin-6B C5,C15-methyltransferase: DR71_74.
- Cobalt-precorrin 8 <=> Cobyrinate (R05814, EC 5.4.99.60). Catalysed by precorrin-8X/cobalt-precorrin-8 methylmutase: DR71_79.
- Cobyrinate <=> Cob(II)yrinate a,c diamide. Cobyrinate + 2 L-Glutamine + 2 ATP + 2 H2O <=> Cob(II)yrinate a,c diamide + 2 L-Glutamate + 2 ADP + 2 Orthophosphate (R05815, EC 6.3.5.11). Catalysed by cobyrinic acid a,c-diamide synthase: cobB.
- Dolichyl phosphate D-mannose + [Protein]-L-serine <=> (Man)1 (Ser/Thr)1. Dolichyl phosphate D-mannose + [Protein]-L-serine <=> Dolichyl phosphate + G13027 (R07620, EC 2.4.1.109). Catalysed by dolichyl-phosphate-mannose-protein mannosyltransferase: DR71_591.
- 5-Oxopentanoate <=> Glutarate. 5-Oxopentanoate + NAD+ + H2O <=> Glutarate + NADH + H+ (R02401, EC 1.2.1.20). Catalysed by succinate-semialdehyde dehydrogenase / glutarate-semialdehyde dehydrogenase: DR71_1552, DR71_514.
- 2-Phosphoglycolate <=> Glycolate. 2-Phosphoglycolate + H2O <=> Glycolate + Orthophosphate (R01334, EC 3.1.3.18). Catalysed by phosphoglycolate phosphatase: DR71_371.
- 3-Ketoglutaryl-[acp] methyl ester <=> 3-Hydroxyglutaryl-[acp] methyl ester. 3-Ketoglutaryl-[acp] methyl ester + NADPH + H+ <=> 3-Hydroxyglutaryl-[acp] methyl ester + NADP+ (R10116, EC 1.1.1.100). Catalysed by 3-oxoacyl-[acyl-carrier protein] reductase: DR71_715.
- 3-Ketopimeloyl-[acp] methyl ester <=> 3-Hydroxypimeloyl-[acp] methyl ester. 3-Ketopimeloyl-[acp] methyl ester + NADPH + H+ <=> 3-Hydroxypimeloyl-[acp] methyl ester + NADP+ (R10120, EC 1.1.1.100). Catalysed by 3-oxoacyl-[acyl-carrier protein] reductase: DR71_715.
- Guanosine <=> alpha-D-Ribose 1-phosphate. Guanosine + Orthophosphate <=> Guanine + alpha-D-Ribose 1-phosphate (R02147, EC 2.4.2.1). Catalysed by purine-nucleoside phosphorylase: deoD (DR71_1649); purine-nucleoside/S-methyl-5'-thioadenosine phosphorylase / adenosine deaminase: DR71_286.
- 2-Methoxy-6-all-trans-polyprenyl-1,4-benzoquinol <=> 5-Methoxy-2-methyl-3-(all-trans-polyprenyl)benzene-1,4-diol. S-Adenosyl-L-methionine + 2-Methoxy-6-all-trans-polyprenyl-1,4-benzoquinol <=> S-Adenosyl-L-homocysteine + 5-Methoxy-2-methyl-3-(all-trans-polyprenyl)benzene-1,4-diol (R09737, EC 2.1.1.201). Catalysed by demethylmenaquinone methyltransferase / 2-methoxy-6-polyprenyl-1,4-benzoquinol methylase: DR71_1399.
- UDP-glucose <=> UDP-glucuronate. UDP-glucose + H2O + 2 NAD+ <=> UDP-glucuronate + 2 NADH + 2 H+ (R00286, EC 1.1.1.22). Catalysed by UDPglucose 6-dehydrogenase: DR71_905.
- 2-(1,2-Epoxy-1,2-dihydrophenyl)acetyl-CoA <=> 2-Oxepin-2(3H)-ylideneacetyl-CoA (R09837, EC 5.3.3.18). Catalysed by 2-(1,2-epoxy-1,2-dihydrophenyl)acetyl-CoA isomerase: DR71_500.
- 3-Oxo-5,6-dehydrosuberyl-CoA <=> 5-Carboxy-2-pentenoyl-CoA. 3-Oxo-5,6-dehydrosuberyl-CoA + CoA <=> 5-Carboxy-2-pentenoyl-CoA + Acetyl-CoA (R09839, EC 2.3.1.223). Catalysed by 2-(1,2-epoxy-1,2-dihydrophenyl)acetyl-CoA isomerase: DR71_500.
- 5-Carboxy-2-pentenoyl-CoA <=> (3S)-3-Hydroxyadipyl-CoA. 5-Carboxy-2-pentenoyl-CoA + H2O <=> (3S)-3-Hydroxyadipyl-CoA (R06942, EC 4.2.1.17). Catalysed by enoyl-CoA hydratase: DR71_888; 3-hydroxyacyl-CoA dehydrogenase / enoyl-CoA hydratase / 3-hydroxybutyryl-CoA epimerase: DR71_927.
- (3S)-3-Hydroxyadipyl-CoA <=> 3-Oxoadipyl-CoA. (3S)-3-Hydroxyadipyl-CoA + NAD+ <=> 3-Oxoadipyl-CoA + NADH + H+ (R06941, EC 1.1.1.157, 1.1.1.35). Catalysed by 3-hydroxybutyryl-CoA dehydrogenase: fadB2 (DR71_442); 3-hydroxyacyl-CoA dehydrogenase / enoyl-CoA hydratase / 3-hydroxybutyryl-CoA epimerase: DR71_927.
- Pyruvate <=> L-Alanine. L-Alanine + 2-Oxoglutarate <=> Pyruvate + L-Glutamate (R00258, EC 2.6.1.2). Catalysed by alanine-synthesizing transaminase: DR71_904.
- (6Z,9Z,12Z,15Z,18Z,21Z)-Tetracosahexaenoyl-CoA => (2E,6Z,9Z,12Z,15Z,18Z,21Z)-Tetracosaheptaenoyl-CoA. (6Z,9Z,12Z,15Z,18Z,21Z)-Tetracosahexaenoyl-CoA + Oxygen <=> (2E,6Z,9Z,12Z,15Z,18Z,21Z)-Tetracosaheptaenoyl-CoA + Hydrogen peroxide (R07934, EC 1.3.3.6). Catalysed by acyl-CoA oxidase: DR71_1321.
- (6Z,9Z,12Z,15Z,18Z)-Tetracosapentaenoyl-CoA => (2E,6Z,9Z,12Z,15Z,18Z)-Tetracosahexaenoyl-CoA. (6Z,9Z,12Z,15Z,18Z)-Tetracosapentaenoyl-CoA + Oxygen <=> (2E,6Z,9Z,12Z,15Z,18Z)-Tetracosahexaenoyl-CoA + Hydrogen peroxide (R07950, EC 1.3.3.6). Catalysed by acyl-CoA oxidase: DR71_1321.
- Anthraniloyl-CoA <=> 2-Methylquinolin-4-ol. Anthraniloyl-CoA + 2 Malonyl-CoA <=> 2-Methylquinolin-4-ol + 3 CO2 + 3 CoA (R12049, EC 2.3.1.-). Catalysed by acyl carrier protein: DR71_381.
- Indoleglycerol phosphate <=> Indole. Indoleglycerol phosphate <=> Indole + D-Glyceraldehyde 3-phosphate (R02340, EC 4.2.1.20). Catalysed by tryptophan synthase alpha chain: trpA; tryptophan synthase beta chain: trpB.
- Nitrite <=> Nitric oxide. Nitric oxide + H2O + Ferricytochrome c <=> Nitrite + Ferrocytochrome c + H+ (R00783, EC 1.7.2.1). Catalysed by nitrite reductase (NO-forming): DR71_1140.
- Nitrite <=> Nitric oxide. Nitric oxide + H2O + Oxidized azurin <=> Nitrite + Reduced azurin + H+ (R00785, EC 1.7.2.1). Catalysed by nitrite reductase (NO-forming): DR71_1140.
- L-2-Amino-6-oxoheptanedioate <=> meso-2,6-Diaminoheptanedioate. meso-2,6-Diaminoheptanedioate + NADP+ + H2O <=> L-2-Amino-6-oxoheptanedioate + Ammonia + NADPH + H+ (R02755, EC 1.4.1.16). Catalysed by diaminopimelate dehydrogenase: DR71_1201.
- 5,10-Methylenetetrahydrofolate <=> 5-Methyltetrahydrofolate. 5-Methyltetrahydrofolate + NAD+ <=> 5,10-Methylenetetrahydrofolate + NADH + H+ (R07168, EC 1.5.1.54). Catalysed by methylenetetrahydrofolate reductase (NADH): metF (DR71_304).
- 2-Oxo-3-hydroxy-4-phosphobutanoate <=> O-Phospho-4-hydroxy-L-threonine. O-Phospho-4-hydroxy-L-threonine + 2-Oxoglutarate <=> 2-Oxo-3-hydroxy-4-phosphobutanoate + L-Glutamate (R05085, EC 2.6.1.52). Catalysed by phosphoserine aminotransferase: DR71_650.
- Adenosine <=> Inosine. Adenosine + H2O <=> Inosine + Ammonia (R01560, EC 3.5.4.4). Catalysed by adenosine deaminase: add (DR71_1539); purine-nucleoside/S-methyl-5'-thioadenosine phosphorylase / adenosine deaminase: DR71_286.
- Inosine <=> Hypoxanthine. Inosine + Orthophosphate <=> Hypoxanthine + alpha-D-Ribose 1-phosphate (R01863, EC 2.4.2.1). Catalysed by purine-nucleoside phosphorylase: deoD; purine-nucleoside/S-methyl-5'-thioadenosine phosphorylase / adenosine deaminase: DR71_286.
- Thiamin monophosphate <=> Thiamine. Thiamin monophosphate + H2O <=> Thiamine + Orthophosphate (R02135, EC 3.1.3.100). Catalysed by ribosome biogenesis GTPase / thiamine phosphate phosphatase: rsgA (DR71_1611).
- L-Threonine <=> 2-Oxobutanoate. L-Threonine <=> 2-Oxobutanoate + Ammonia (R00996, EC 4.3.1.19). Catalysed by threonine dehydratase: ilvA (DR71_268).
- Pimelate <=> Pimeloyl-CoA. ATP + Pimelate + CoA <=> AMP + Diphosphate + Pimeloyl-CoA (R03209, EC 6.2.1.14). Catalysed by 6-carboxyhexanoate--CoA ligase: bioF.
- Ammonia <=> L-Glutamine. ATP + L-Glutamate + Ammonia <=> ADP + Orthophosphate + L-Glutamine (R00253, EC 6.3.1.2). Catalysed by glutamine synthetase: glnA (DR71_344), glnA (DR71_346), glnA (DR71_362).
- Very-long-chain acyl-CoA <=> Very-long-chain alpha-carboxyacyl-CoA. ATP + Very-long-chain acyl-CoA + HCO3- <=> ADP + Orthophosphate + Very-long-chain alpha-carboxyacyl-CoA (R13256, EC 6.4.1.-). Catalysed by acetyl-CoA/propionyl-CoA/long-chain acyl-CoA carboxylase, biotin carboxylase, biotin carboxyl carrier protein: DR71_624; propionyl-CoA/long-chain acyl-CoA carboxylase carboxyl transferase subunit: DR71_617, DR71_618; acyl-CoA carboxylase epsilon subunit: DR71_619.
- Trehalose monomycolate <=> Trehalose dimycolate. 2 Trehalose monomycolate <=> alpha,alpha-Trehalose + Trehalose dimycolate (R13277, EC 2.3.1.122). Catalysed by diacylglycerol O-acyltransferase / trehalose O-mycolyltransferase / mycolyltransferase Ag85: DR71_966, DR71_970.
- Trehalose monomycolate <=> mAGP. Trehalose monomycolate + AGP <=> alpha,alpha-Trehalose + mAGP (R13278, EC 2.3.1.-). Catalysed by diacylglycerol O-acyltransferase / trehalose O-mycolyltransferase / mycolyltransferase Ag85: DR71_966, DR71_970.
- Trehalose monomycolate + D-Glucose <=> Glucose monomycolate. Trehalose monomycolate + D-Glucose <=> alpha,alpha-Trehalose + Glucose monomycolate (R13280, EC 2.3.1.-). Catalysed by diacylglycerol O-acyltransferase / trehalose O-mycolyltransferase / mycolyltransferase Ag85: DR71_966, DR71_970.
- (2R)-3-Sulfolactate <=> 3-Sulfopyruvate. (2R)-3-Sulfolactate + NAD+ <=> 3-Sulfopyruvate + NADH + H+ (R07136, EC 1.1.1.37). Catalysed by malate dehydrogenase: mdh.
- Propanoyl-CoA <=> Propenoyl-CoA. Propanoyl-CoA + Oxygen <=> Propenoyl-CoA + Hydrogen peroxide (R12356, EC 1.3.3.6). Catalysed by acyl-CoA oxidase: DR71_1321.
- N-Acylsphingosine <=> Sphingosine. N-Acylsphingosine + H2O <=> Fatty acid + Sphingosine (R01494, EC 3.5.1.23). Catalysed by neutral ceramidase: DR71_2081.
